One subsystem of Swainston2016 - Reconstruction of human metabolic network (Recon 2.2) (WalhoutLab/eFPA), a genome-scale metabolic model of an organism or community that the file does not name: 1472 reactions and 242 genes (part 3 of 11).

- 2-hydroxybutyric acid [cytoplasm] + 2-oxoglutarate(2-) [extracellular space] <-> 2-hydroxybutyric acid [extracellular space] + 2-oxoglutarate(2-) [cytoplasm]. Major Facilitator(MFS) TCDB:2.A.1.13.1, no gene assigned.
- 2-hydroxybutyric acid [cytoplasm] + (R)-3-hydroxybutyrate [extracellular space] <-> 2-hydroxybutyric acid [extracellular space] + (R)-3-hydroxybutyrate [cytoplasm]. Major Facilitator(MFS) TCDB:2.A.1.13.1, encoded by HGNC:10922.
- (R)-3-hydroxybutyrate [extracellular space] + H+ [extracellular space] <-> (R)-3-hydroxybutyrate [cytoplasm] + H+ [cytoplasm]. (R)-3-Hydroxybutanoate transport via H+ symport, no gene assigned. NOTES: IT, TDV
- (R)-3-hydroxybutyrate [cytoplasm] + pyruvate [extracellular space] <-> (R)-3-hydroxybutyrate [extracellular space] + pyruvate [cytoplasm]. Major Facilitator(MFS) TCDB:2.A.1.13.1, encoded by HGNC:10922.
- 2-oxoglutarate(2-) [extracellular space] + (R)-3-hydroxybutyrate [cytoplasm] <-> 2-oxoglutarate(2-) [cytoplasm] + (R)-3-hydroxybutyrate [extracellular space]. Major Facilitator(MFS) TCDB:2.A.1.13.1, no gene assigned.
- 2-oxoglutarate(2-) [extracellular space] + formate [cytoplasm] <-> 2-oxoglutarate(2-) [cytoplasm] + formate [extracellular space]. Major Facilitator(MFS) TCDB:2.A.1.13.1, no gene assigned.
- 2-oxoglutarate(2-) [extracellular space] + propionate [cytoplasm] <-> 2-oxoglutarate(2-) [cytoplasm] + propionate [extracellular space]. Major Facilitator(MFS) TCDB:2.A.1.13.1, no gene assigned.
- acetoacetate [cytoplasm] + 2-oxoglutarate(2-) [extracellular space] <-> acetoacetate [extracellular space] + 2-oxoglutarate(2-) [cytoplasm]. Major Facilitator(MFS) TCDB:2.A.1.13.1, no gene assigned.
- acetoacetate [extracellular space] + H+ [extracellular space] <-> acetoacetate [cytoplasm] + H+ [cytoplasm]. acetoacetate transport via proton symport, encoded by HGNC:10922 or HGNC:10928. NOTES: originally named AACTP NCD
- acetoacetate [cytoplasm] + pyruvate [extracellular space] <-> acetoacetate [extracellular space] + pyruvate [cytoplasm]. Major Facilitator(MFS) TCDB:2.A.1.13.1, encoded by HGNC:10922.
- acetoacetate [cytoplasm] + formate [extracellular space] <-> acetoacetate [extracellular space] + formate [cytoplasm]. Major Facilitator(MFS) TCDB:2.A.1.13.1, encoded by HGNC:10922.
- acetoacetate [cytoplasm] + propionate [extracellular space] <-> acetoacetate [extracellular space] + propionate [cytoplasm]. Major Facilitator(MFS) TCDB:2.A.1.13.1, encoded by HGNC:10922.
- acetoacetate [cytoplasm] + (S)-lactate [extracellular space] <-> acetoacetate [extracellular space] + (S)-lactate [cytoplasm]. Major Facilitator(MFS) TCDB:2.A.1.13.1, encoded by HGNC:10922.
- acetoacetate [cytoplasm] + all-trans-retinoate [extracellular space] <-> acetoacetate [extracellular space] + all-trans-retinoate [cytoplasm]. Major Facilitator(MFS) TCDB:2.A.1.13.1, no gene assigned.
- acetoacetate [extracellular space] + butyrate [cytoplasm] <-> acetoacetate [cytoplasm] + butyrate [extracellular space]. Major Facilitator(MFS) TCDB:2.A.1.13.1, encoded by HGNC:10922.
- acetoacetate [extracellular space] + (R)-3-hydroxybutyrate [cytoplasm] <-> acetoacetate [cytoplasm] + (R)-3-hydroxybutyrate [extracellular space]. Major Facilitator(MFS) TCDB:2.A.1.13.1, encoded by HGNC:10922.
- acetate [extracellular space] + (R)-3-hydroxybutyrate [cytoplasm] <-> acetate [cytoplasm] + (R)-3-hydroxybutyrate [extracellular space]. Major Facilitator(MFS) TCDB:2.A.1.13.1, encoded by HGNC:10922.
- acetate [cytoplasm] + pyruvate [extracellular space] <-> acetate [extracellular space] + pyruvate [cytoplasm]. Major Facilitator(MFS) TCDB:2.A.1.13.1, encoded by HGNC:10922.
- acetate [extracellular space] + formate [cytoplasm] <-> acetate [cytoplasm] + formate [extracellular space]. Major Facilitator(MFS) TCDB:2.A.1.13.1, encoded by HGNC:10922.
- acetate [extracellular space] + propionate [cytoplasm] <-> acetate [cytoplasm] + propionate [extracellular space]. Major Facilitator(MFS) TCDB:2.A.1.13.1, encoded by HGNC:10922.
- acetate [extracellular space] + (S)-lactate [cytoplasm] <-> acetate [cytoplasm] + (S)-lactate [extracellular space]. Major Facilitator(MFS) TCDB:2.A.1.13.1, encoded by HGNC:10922.
- acetate [extracellular space] + butyrate [cytoplasm] <-> acetate [cytoplasm] + butyrate [extracellular space]. Major Facilitator(MFS) TCDB:2.A.1.13.1, encoded by HGNC:10922.
- acetate [extracellular space] + all-trans-retinoate [cytoplasm] <-> acetate [cytoplasm] + all-trans-retinoate [extracellular space]. Major Facilitator(MFS) TCDB:2.A.1.13.1, no gene assigned.
- all-trans-retinoate [cytoplasm] <-> all-trans-retinoate [extracellular space]. retinoic acid transport, no gene assigned.
- pyruvate [extracellular space] + all-trans-retinoate [cytoplasm] <-> pyruvate [cytoplasm] + all-trans-retinoate [extracellular space]. Major Facilitator(MFS) TCDB:2.A.1.13.1, no gene assigned.
- H+ [extracellular space] + pyruvate [extracellular space] <-> H+ [cytoplasm] + pyruvate [cytoplasm]. pyruvate reversible transport via proton symport, encoded by HGNC:10922 or HGNC:10924 or HGNC:10928.
- formate [cytoplasm] + pyruvate [extracellular space] <-> formate [extracellular space] + pyruvate [cytoplasm]. Major Facilitator(MFS) TCDB:2.A.1.13.1, encoded by HGNC:10922.
- formate [extracellular space] + propionate [cytoplasm] <-> formate [cytoplasm] + propionate [extracellular space]. Major Facilitator(MFS) TCDB:2.A.1.13.1, encoded by HGNC:10922.
- chloride [extracellular space] + 2 formate [cytoplasm] -> chloride [cytoplasm] + 2 formate [extracellular space]. chloride transport via formate countertransport, encoded by HGNC:8818.
- chloride [extracellular space] + glycine [extracellular space] + 2 sodium(1+) [extracellular space] <-> chloride [cytoplasm] + glycine [cytoplasm] + 2 sodium(1+) [cytoplasm]. glycine reversible transport via sodium and chloride symport (2:1:1), encoded by HGNC:11056.
- chloride [cytoplasm] + hydrogencarbonate [extracellular space] <-> chloride [extracellular space] + hydrogencarbonate [cytoplasm]. bicarbonate transport (Cl-/HCO3- exchange), encoded by HGNC:11027 or HGNC:11028 or HGNC:11029 or HGNC:11035.
- 2 chloride [extracellular space] + hydrogencarbonate [cytoplasm] -> 2 chloride [cytoplasm] + hydrogencarbonate [extracellular space]. chloride transport via bicarbonate countertransport (2:1), encoded by HGNC:14472.
- chloride [extracellular space] + ammonium [extracellular space] <-> chloride [cytoplasm] + ammonium [cytoplasm]. K+-Cl- cotransporter (NH4+), encoded by HGNC:10913 or HGNC:10914 or HGNC:10915.
- chloride [extracellular space] + potassium(1+) [extracellular space] <-> chloride [cytoplasm] + potassium(1+) [cytoplasm]. K+-Cl- cotransport, encoded by HGNC:10913 or HGNC:10914 or HGNC:10915 or HGNC:13818.
- chloride [cytoplasm] + H+ [cytoplasm] + hydrogencarbonate [extracellular space] + sodium(1+) [extracellular space] <-> chloride [extracellular space] + H+ [extracellular space] + hydrogencarbonate [cytoplasm] + sodium(1+) [cytoplasm]. bicarbonate transport (HCl/NaHCO3 exchange), encoded by HGNC:11034 or HGNC:13811.
- chloride [extracellular space] + 2 iodide [cytoplasm] -> chloride [cytoplasm] + 2 iodide [extracellular space]. chloride transport via iodide countertransport, encoded by HGNC:8818.
- 2 chloride [extracellular space] + sodium(1+) [extracellular space] + ammonium [extracellular space] <-> 2 chloride [cytoplasm] + sodium(1+) [cytoplasm] + ammonium [cytoplasm]. Na+-K+-Cl- cotransport (NH4+), encoded by HGNC:10910 or HGNC:10911.
- 2 chloride [extracellular space] + potassium(1+) [extracellular space] + sodium(1+) [extracellular space] <-> 2 chloride [cytoplasm] + potassium(1+) [cytoplasm] + sodium(1+) [cytoplasm]. Na+-K+-Cl- cotransport, encoded by HGNC:10910 or HGNC:10911.
- chloride [cytoplasm] + 2 sulfate [extracellular space] -> chloride [extracellular space] + 2 sulfate [cytoplasm]. sulfate transport via chloride countertransport (2:1), encoded by HGNC:14472.
- 2 chloride [extracellular space] + H2O [cytoplasm] -> 2 chloride [cytoplasm] + H2O [extracellular space]. chloride transport via hydroxide countertransport (2:1), encoded by HGNC:14472.
- chloride [extracellular space] + glycine [extracellular space] + 3 sodium(1+) [extracellular space] <-> chloride [cytoplasm] + glycine [cytoplasm] + 3 sodium(1+) [cytoplasm]. glycine reversible transport via sodium and chloride symport (3:1:1), encoded by HGNC:11051.
- glycylglycine + H2O <-> 2 glycine in the cytoplasm. hydrolysis of glycylycine for uptake, encoded by HGNC:20675 or HGNC:24437. PMID 12473676. NOTES: Dipeptides and tripeptides enter the brush border of the intestinal mucosal cells, where they are hydrolyzed to free amino acids, which are then transported into hepatic portal vein. Peptides entering by transcellular or paracellular mechanisms elicit allergic reactions to food (Robert K. Murray, David A. Bender, Kathleen M. Botham, Peter J. kennelly, Victor W. Rodwell, P. Anthony Weil (2009) 28th edition, Harpers illustrated biochemistry,Mc Graw Hill, page 462). formation and hydrolysis of diglycine is a reversible process (David L. Nelson, Michael M. Cox, Lehniniger principles of bioc
- Glycylleucine + H2O <-> glycine + L-leucine in the cytoplasm. hydrolysis of Glycylleucine in the small intestine for cellular uptake (EC 3.4.11.2), encoded by HGNC:24437 or HGNC:3002. NOTES: BRENDA also lists beta-Ala-His dipeptidase (E.C. 3.4.13.20) as another enzyme catalyzing this reaction, but no literature evidence found.
- Gly-Pro + H2O <-> glycine + L-proline in the cytoplasm. hydrolysis of Prolylglycine in the small intestine for cellular uptake (EC 3.4.13.18), encoded by HGNC:8840. PMID 14580160. NOTES: prolidase 1 and 2 both have same E.C. Numbers, prolidase 1 has a substrate preference for glycylproline where as prolidase 2 catalyzes very slowly this reaction (PMID: 14580160).
- Glycylsarcosine + H2O <-> glycine + sarcosine in the cytoplasm. Hydrolysis of glycylsarcosine for uptake, encoded by HGNC:2073. PMID 6746633, 3293467. NOTES: glycine-sarcosine is resistant to hydrolysis and the only enzyme to catalyze hydrolysis is prolidase in rabbit intestine (PMID:6746633). Further glycine-sarcosine and glycylalanine have been assumed to have a common transport system. It may also remain intact (PMID: 3293467).
- H2O + L-prolylglycine <-> glycine + L-proline in the cytoplasm. hydrolysis of glycylproline in the small intestine for cellular uptake, encoded by HGNC:8840.
- H2O + Leucylglycine <-> glycine + L-leucine in the cytoplasm. hydrolysis of leucylglycine (EC 3.4.11.1), no gene assigned. NOTES: most probable reaction. added during gap filling.
- D-alanine [extracellular space] + glycine [cytoplasm] <-> D-alanine [cytoplasm] + glycine [extracellular space]. D-alanine/glycine reversible exchange, encoded by HGNC:11026 and HGNC:11058.
- D-alanine [extracellular space] + L-glutamine [cytoplasm] <-> D-alanine [cytoplasm] + L-glutamine [extracellular space]. L-alanine/glutamine reversible exchange, encoded by HGNC:11026 and HGNC:11058.
- D-alanine [extracellular space] + H+ [extracellular space] <-> D-alanine [cytoplasm] + H+ [cytoplasm]. D-alanine transport via proton symport, encoded by HGNC:18761.
- D-alanine [cytoplasm] -> D-alanine [extracellular space]. exit of D-alanine from the enterocytes, no gene assigned. NOTES: no specific transporter for exit of D-alanine could be found, so diffusion mechanism is assumed.
- L-alanine [extracellular space] + L-glutamine [cytoplasm] <-> L-alanine [cytoplasm] + L-glutamine [extracellular space]. L-alanine/glutamine reversible exchange, encoded by HGNC:11026 and HGNC:11058.
- D-alanyl-D-alanine + H2O <-> 2 L-alanine in the cytoplasm. Hydrolysis of Alanylalanine, encoded by HGNC:20675 or HGNC:24437. PMID 12473676. NOTES: Dipeptides and tripeptides enter the brush border of the intestinal mucosal cells, where they are hydrolyzed to free amino acids, which are then transported into hepatic portal vein. Peptides entering by transcellular or paracellular mechanisms elicit allergic reactions to food (Robert K. Murray, David A. Bender, Kathleen M. Botham, Peter J. kennelly, Victor W. Rodwell, P. Anthony Weil (2009) 28th edition, Harpers illustrated biochemistry,Mc Graw Hill, page 462). formation and hydrolysis of diglycine is a reversible process (David L. Nelson, Michael M. Cox, Lehniniger principles of bioc
- L-alanine [extracellular space] + glycine [cytoplasm] <-> L-alanine [cytoplasm] + glycine [extracellular space]. L-alanine/glycine reversible exchange, encoded by HGNC:11026 and HGNC:11058.
- L-alanine [extracellular space] + H+ [extracellular space] <-> L-alanine [cytoplasm] + H+ [cytoplasm]. L-alanine reversible transport via proton symport, encoded by HGNC:18761 or HGNC:18762. NOTES: ALAt2r rxn in recon 1 needs to be modified for GPR. proton coupled symport transport. PAT2 expressed in kidney, muscles, heart, transports glycine, alanine, proline.
- L-alanine [extracellular space] + H+ [cytoplasm] + 2 sodium(1+) [extracellular space] <-> L-alanine [cytoplasm] + H+ [extracellular space] + 2 sodium(1+) [cytoplasm]. Alanine transport (Na, H coupled), encoded by HGNC:18044 or HGNC:18070. PMID 10823827. NOTES: SAB based om PMID 10823827
- L-alanine [cytoplasm] + L-asparagine [extracellular space] + sodium(1+) [extracellular space] -> L-alanine [extracellular space] + L-asparagine [cytoplasm] + sodium(1+) [cytoplasm]. L-alanine/L-asparagine Na-dependent exchange (Asn-L in), encoded by HGNC:10943. PMID 14530974. NOTES: SAB  see Kanai and Hediger 2004 (2003), PMID 14530974
- L-alanine [extracellular space] + L-asparagine [cytoplasm] + sodium(1+) [extracellular space] -> L-alanine [cytoplasm] + L-asparagine [extracellular space] + sodium(1+) [cytoplasm]. L-alanine/L-asparagine Na-dependent exchange (Ala-L in), encoded by HGNC:10943. PMID 14530974. NOTES: SAB  see Kanai and Hediger 2004 (2003), PMID 14530974
- L-alanine [cytoplasm] + L-cysteine [extracellular space] + sodium(1+) [extracellular space] -> L-alanine [extracellular space] + L-cysteine [cytoplasm] + sodium(1+) [cytoplasm]. L-alanine/L-cysteine Na-dependent exchange (Cys-L in), encoded by HGNC:10942 or HGNC:10943. PMID 14530974. NOTES: SAB  see Kanai and Hediger 2004 (2003), PMID 14530974
- L-alanine [extracellular space] + L-cysteine [cytoplasm] + sodium(1+) [extracellular space] -> L-alanine [cytoplasm] + L-cysteine [extracellular space] + sodium(1+) [cytoplasm]. L-alanine/L-cysteine Na-dependent exchange (Ala-L in), encoded by HGNC:10942 or HGNC:10943. PMID 14530974. NOTES: SAB  see Kanai and Hediger 2004 (2003), PMID 14530974
- L-alanine [cytoplasm] + L-glutamine [extracellular space] + sodium(1+) [extracellular space] -> L-alanine [extracellular space] + L-glutamine [cytoplasm] + sodium(1+) [cytoplasm]. L-alanine/L-glutamine Na-dependent exchange (Gln-L in), encoded by HGNC:10943. PMID 14530974. NOTES: SAB  see Kanai and Hediger 2004 (2003), PMID 14530974
- L-alanine [extracellular space] + L-glutamine [cytoplasm] + sodium(1+) [extracellular space] -> L-alanine [cytoplasm] + L-glutamine [extracellular space] + sodium(1+) [cytoplasm]. L-alanine/L-glutamine Na-dependent exchange (Ala-L in), encoded by HGNC:10943. PMID 14530974. NOTES: SAB  see Kanai and Hediger 2004 (2003), PMID 14530974
- L-alanine [cytoplasm] + sodium(1+) [extracellular space] + L-serine [extracellular space] -> L-alanine [extracellular space] + sodium(1+) [cytoplasm] + L-serine [cytoplasm]. L-alanine/L-serine Na-dependent exchange (Ser-L in), encoded by HGNC:10942 or HGNC:10943. PMID 14530974. NOTES: SAB  see Kanai and Hediger 2004 (2003), PMID 14530974
- L-alanine [extracellular space] + sodium(1+) [extracellular space] + L-serine [cytoplasm] -> L-alanine [cytoplasm] + sodium(1+) [cytoplasm] + L-serine [extracellular space]. L-alanine/L-serine Na-dependent exchange (Ala-L in), encoded by HGNC:10942 or HGNC:10943. PMID 14530974. NOTES: SAB  see Kanai and Hediger 2004 (2003), PMID 14530974
- L-alanine [cytoplasm] + sodium(1+) [extracellular space] + L-threonine [extracellular space] -> L-alanine [extracellular space] + sodium(1+) [cytoplasm] + L-threonine [cytoplasm]. L-alanine/L-threonine Na-dependent exchange (Thr-L in), encoded by HGNC:10942 or HGNC:10943. PMID 14530974. NOTES: SAB  see Kanai and Hediger 2004 (2003), PMID 14530974
- L-alanine [extracellular space] + sodium(1+) [extracellular space] -> L-alanine [cytoplasm] + sodium(1+) [cytoplasm]. Alanine-Sodium symporter, encoded by HGNC:11047 or HGNC:11057 or HGNC:11060 or HGNC:11061 or HGNC:13447 or HGNC:13448 or (HGNC:13557 and HGNC:27960) or HGNC:14679 or (HGNC:27960 and HGNC:29437). NOTES: tv Mendz pg. 201 Reversibility is unclear.
- L-alanine [extracellular space] + L-serine [cytoplasm] <-> L-alanine [cytoplasm] + L-serine [extracellular space]. Amino Acid-Polyamine-Organocation (APC) TCDB:2.A.3.8.1, encoded by HGNC:11063.
- L-alanine [extracellular space] + L-methionine [cytoplasm] <-> L-alanine [cytoplasm] + L-methionine [extracellular space]. Amino Acid-Polyamine-Organocation (APC) TCDB:2.A.3.8.1, encoded by HGNC:11063.
- L-alanine [extracellular space] + L-tryptophan [cytoplasm] <-> L-alanine [cytoplasm] + L-tryptophan [extracellular space]. Amino Acid-Polyamine-Organocation (APC) TCDB:2.A.3.8.1, encoded by HGNC:11063.
- L-alanine [extracellular space] + L-phenylalanine [cytoplasm] <-> L-alanine [cytoplasm] + L-phenylalanine [extracellular space]. Amino Acid-Polyamine-Organocation (APC) TCDB:2.A.3.8.1, encoded by HGNC:11063.
- L-alanine [extracellular space] + L-tyrosine [cytoplasm] <-> L-alanine [cytoplasm] + L-tyrosine [extracellular space]. Amino Acid-Polyamine-Organocation (APC) TCDB:2.A.3.8.1, encoded by HGNC:11063.
- L-alanine [extracellular space] + L-cysteine [cytoplasm] <-> L-alanine [cytoplasm] + L-cysteine [extracellular space]. Amino Acid-Polyamine-Organocation (APC) TCDB:2.A.3.8.1, encoded by HGNC:11063.
- L-alanine [extracellular space] + L-leucine [cytoplasm] <-> L-alanine [cytoplasm] + L-leucine [extracellular space]. Amino Acid-Polyamine-Organocation (APC) TCDB:2.A.3.8.1, encoded by HGNC:11063.
- L-alanine [extracellular space] + L-proline [cytoplasm] <-> L-alanine [cytoplasm] + L-proline [extracellular space]. Amino Acid-Polyamine-Organocation (APC) TCDB:2.A.3.8.1, encoded by HGNC:11063.
- L-alanine [extracellular space] + L-asparagine [cytoplasm] <-> L-alanine [cytoplasm] + L-asparagine [extracellular space]. Amino Acid-Polyamine-Organocation (APC) TCDB:2.A.3.8.1, encoded by HGNC:11063.
- L-alanine [extracellular space] + L-valine [cytoplasm] <-> L-alanine [cytoplasm] + L-valine [extracellular space]. Amino Acid-Polyamine-Organocation (APC) TCDB:2.A.3.8.1, encoded by HGNC:11063.
- L-alanine [extracellular space] + L-threonine [cytoplasm] <-> L-alanine [cytoplasm] + L-threonine [extracellular space]. Amino Acid-Polyamine-Organocation (APC) TCDB:2.A.3.8.1, encoded by HGNC:11063.
- L-alanine [extracellular space] + L-homoserine [cytoplasm] <-> L-alanine [cytoplasm] + L-homoserine [extracellular space]. Amino Acid-Polyamine-Organocation (APC) TCDB:2.A.3.8.1, encoded by HGNC:11063.
- L-alanine [extracellular space] + L-isoleucine [cytoplasm] <-> L-alanine [cytoplasm] + L-isoleucine [extracellular space]. Amino Acid-Polyamine-Organocation (APC) TCDB:2.A.3.8.1, encoded by HGNC:11063.
- L-alanine [cytoplasm] + glycine [extracellular space] + sodium(1+) [extracellular space] -> L-alanine [extracellular space] + glycine [cytoplasm] + sodium(1+) [cytoplasm]. Y+LAT2 Utilized transport, encoded by HGNC:11064.
- L-alanine [extracellular space] + sodium(1+) [extracellular space] + L-threonine [cytoplasm] -> L-alanine [cytoplasm] + sodium(1+) [cytoplasm] + L-threonine [extracellular space]. L-alanine/L-threonine Na-dependent exchange (Ala-L in), encoded by HGNC:10942 or HGNC:10943. PMID 14530974. NOTES: SAB  see Kanai and Hediger 2004 (2003), PMID 14530974
- L-alanine [cytoplasm] + L-methionine [extracellular space] + sodium(1+) [extracellular space] -> L-alanine [extracellular space] + L-methionine [cytoplasm] + sodium(1+) [cytoplasm]. Y+LAT2 Utilized transport, encoded by HGNC:11064.
- L-alanine [extracellular space] + glycine [cytoplasm] + sodium(1+) [extracellular space] -> L-alanine [cytoplasm] + glycine [extracellular space] + sodium(1+) [cytoplasm]. Y+LAT2 Utilized transport, encoded by HGNC:11064.
- L-alanine [cytoplasm] + sodium(1+) [extracellular space] + L-tryptophan [extracellular space] -> L-alanine [extracellular space] + sodium(1+) [cytoplasm] + L-tryptophan [cytoplasm]. Y+LAT2 Utilized transport, encoded by HGNC:11064.
- L-alanine [extracellular space] + L-methionine [cytoplasm] + sodium(1+) [extracellular space] -> L-alanine [cytoplasm] + L-methionine [extracellular space] + sodium(1+) [cytoplasm]. Y+LAT2 Utilized transport, encoded by HGNC:11064.
- L-alanine [cytoplasm] + sodium(1+) [extracellular space] + L-phenylalanine [extracellular space] -> L-alanine [extracellular space] + sodium(1+) [cytoplasm] + L-phenylalanine [cytoplasm]. Y+LAT2 Utilized transport, encoded by HGNC:11064.
- L-alanine [extracellular space] + sodium(1+) [extracellular space] + L-tryptophan [cytoplasm] -> L-alanine [cytoplasm] + sodium(1+) [cytoplasm] + L-tryptophan [extracellular space]. Y+LAT2 Utilized transport, encoded by HGNC:11064.
- L-alanine [cytoplasm] + sodium(1+) [extracellular space] + L-tyrosine [extracellular space] -> L-alanine [extracellular space] + sodium(1+) [cytoplasm] + L-tyrosine [cytoplasm]. Y+LAT2 Utilized transport, encoded by HGNC:11064.
- L-alanine [extracellular space] + sodium(1+) [extracellular space] + L-phenylalanine [cytoplasm] -> L-alanine [cytoplasm] + sodium(1+) [cytoplasm] + L-phenylalanine [extracellular space]. Y+LAT2 Utilized transport, encoded by HGNC:11064.
- L-alanine [cytoplasm] + L-leucine [extracellular space] + sodium(1+) [extracellular space] -> L-alanine [extracellular space] + L-leucine [cytoplasm] + sodium(1+) [cytoplasm]. Y+LAT2 Utilized transport, encoded by HGNC:11064.
- L-alanine [extracellular space] + sodium(1+) [extracellular space] + L-tyrosine [cytoplasm] -> L-alanine [cytoplasm] + sodium(1+) [cytoplasm] + L-tyrosine [extracellular space]. Y+LAT2 Utilized transport, encoded by HGNC:11064.
- L-alanine [cytoplasm] + sodium(1+) [extracellular space] + L-proline [extracellular space] -> L-alanine [extracellular space] + sodium(1+) [cytoplasm] + L-proline [cytoplasm]. Y+LAT2 Utilized transport, encoded by HGNC:11064.
- L-alanine [extracellular space] + L-leucine [cytoplasm] + sodium(1+) [extracellular space] -> L-alanine [cytoplasm] + L-leucine [extracellular space] + sodium(1+) [cytoplasm]. Y+LAT2 Utilized transport, encoded by HGNC:11064.
- L-alanine [cytoplasm] + sodium(1+) [extracellular space] + L-valine [extracellular space] -> L-alanine [extracellular space] + sodium(1+) [cytoplasm] + L-valine [cytoplasm]. Y+LAT2 Utilized transport, encoded by HGNC:11064.
- L-alanine [extracellular space] + sodium(1+) [extracellular space] + L-proline [cytoplasm] -> L-alanine [cytoplasm] + sodium(1+) [cytoplasm] + L-proline [extracellular space]. Y+LAT2 Utilized transport, encoded by HGNC:11064.
- L-alanine [cytoplasm] + L-homoserine [extracellular space] + sodium(1+) [extracellular space] -> L-alanine [extracellular space] + L-homoserine [cytoplasm] + sodium(1+) [cytoplasm]. Y+LAT2 Utilized transport, encoded by HGNC:11064.
- L-alanine [extracellular space] + sodium(1+) [extracellular space] + L-valine [cytoplasm] -> L-alanine [cytoplasm] + sodium(1+) [cytoplasm] + L-valine [extracellular space]. Y+LAT2 Utilized transport, encoded by HGNC:11064.
- L-alanine [cytoplasm] + L-isoleucine [extracellular space] + sodium(1+) [extracellular space] -> L-alanine [extracellular space] + L-isoleucine [cytoplasm] + sodium(1+) [cytoplasm]. Y+LAT2 Utilized transport, encoded by HGNC:11064.
- L-alanine [extracellular space] + L-homoserine [cytoplasm] + sodium(1+) [extracellular space] -> L-alanine [cytoplasm] + L-homoserine [extracellular space] + sodium(1+) [cytoplasm]. Y+LAT2 Utilized transport, encoded by HGNC:11064.
- L-alanine [cytoplasm] + L-lysinium(1+) [extracellular space] -> L-alanine [extracellular space] + L-lysinium(1+) [cytoplasm]. Amino Acid-Polyamine-Organocation (APC) TCDB:2.A.3.8.15, encoded by HGNC:11067.
- L-alanine [extracellular space] + L-isoleucine [cytoplasm] + sodium(1+) [extracellular space] -> L-alanine [cytoplasm] + L-isoleucine [extracellular space] + sodium(1+) [cytoplasm]. Y+LAT2 Utilized transport, encoded by HGNC:11064.
- L-alanine [cytoplasm] + L-argininium(1+) [extracellular space] -> L-alanine [extracellular space] + L-argininium(1+) [cytoplasm]. Amino Acid-Polyamine-Organocation (APC) TCDB:2.A.3.8.15, encoded by HGNC:11067.
- L-alanine [extracellular space] + L-lysinium(1+) [cytoplasm] + sodium(1+) [extracellular space] -> L-alanine [cytoplasm] + L-lysinium(1+) [extracellular space] + sodium(1+) [cytoplasm]. Y+LAT2 Utilized transport, encoded by HGNC:11064.
- L-alanine [cytoplasm] + L-histidine [extracellular space] -> L-alanine [extracellular space] + L-histidine [cytoplasm]. Amino Acid-Polyamine-Organocation (APC) TCDB:2.A.3.8.15, encoded by HGNC:11067.
- L-alanine [extracellular space] + L-argininium(1+) [cytoplasm] + sodium(1+) [extracellular space] -> L-alanine [cytoplasm] + L-argininium(1+) [extracellular space] + sodium(1+) [cytoplasm]. Y+LAT2 Utilized transport, encoded by HGNC:11064.
- L-alanine [cytoplasm] + L-citrulline [extracellular space] -> L-alanine [extracellular space] + L-citrulline [cytoplasm]. Amino Acid-Polyamine-Organocation (APC) TCDB:2.A.3.8.15, encoded by HGNC:11067.
- L-alanine [extracellular space] + sodium(1+) [extracellular space] + ornithine [cytoplasm] -> L-alanine [cytoplasm] + sodium(1+) [cytoplasm] + ornithine [extracellular space]. Y+LAT2 Utilized transport, encoded by HGNC:11064.
- L-cystine [extracellular space] + L-alanine [cytoplasm] -> L-cystine [cytoplasm] + L-alanine [extracellular space]. transport of L-Cystine into the cell in exchange for L-Alanine by b0,+AT transporter at the apical surfaces of the membranes of small intestine and renal cells., encoded by HGNC:11025 and HGNC:11067. PMID 10958334. NOTES: sodium independant antiport transport system, exchanges di-basic amino acids into the cells and neutral amino acids out of the cell. Located on the apical surfaces of transporting epithelia. Cellular localization being small intestine, kidney (proximal tubule), lung, placenta, brain and thymus. Requires the heterodimerization with rBAT glycoprotein. (PMID: 10958334).
- L-alanine [extracellular space] + L-histidine [cytoplasm] + sodium(1+) [extracellular space] -> L-alanine [cytoplasm] + L-histidine [extracellular space] + sodium(1+) [cytoplasm]. Y+LAT2 Utilized transport, encoded by HGNC:11064.
- L-alanine [cytoplasm] + ornithine [extracellular space] -> L-alanine [extracellular space] + ornithine [cytoplasm]. transport of L-Ornithine into the cell in exchange for L-Alanine by b0,+AT transporter at the apical surfaces of the membranes of small intestine and renal cells., encoded by HGNC:11025 and HGNC:11067. PMID 10958334. NOTES: sodium independant antiport transport system, exchanges di-basic amino acids into the cells and neutral amino acids out of the cell. Located on the apical surfaces of transporting epithelia. Cellular localization being small intestine, kidney (proximal tubule), lung, placenta, brain and thymus. Requires the heterodimerization with rBAT glycoprotein. (PMID: 10958334).
- L-alanine [extracellular space] + L-citrulline [cytoplasm] + sodium(1+) [extracellular space] -> L-alanine [cytoplasm] + L-citrulline [extracellular space] + sodium(1+) [cytoplasm]. Y+LAT2 Utilized transport, encoded by HGNC:11064.
- L-citrulline [cytoplasm] <-> L-citrulline [extracellular space]. Amino Acid-Polyamine-Organocation (APC) TCDB:2.A.3.3.2, no gene assigned.
- L-citrulline [cytoplasm] + ornithine [extracellular space] <-> L-citrulline [extracellular space] + ornithine [cytoplasm]. Amino Acid-Polyamine-Organocation (APC) TCDB:2.A.3.8.15, encoded by HGNC:11067.
- L-citrulline [cytoplasm] + L-lysinium(1+) [extracellular space] <-> L-citrulline [extracellular space] + L-lysinium(1+) [cytoplasm]. Y+LAT2 Utilized transport, encoded by HGNC:11064.
- L-argininium(1+) [extracellular space] + L-citrulline [cytoplasm] <-> L-argininium(1+) [cytoplasm] + L-citrulline [extracellular space]. Y+LAT2 Utilized transport, encoded by HGNC:11064.
- L-argininium(1+) [extracellular space] + ornithine [cytoplasm] <-> L-argininium(1+) [cytoplasm] + ornithine [extracellular space]. Y+LAT2 Utilized transport, encoded by HGNC:11064.
- L-argininium(1+) [extracellular space] + L-histidine [cytoplasm] <-> L-argininium(1+) [cytoplasm] + L-histidine [extracellular space]. Y+LAT2 Utilized transport, encoded by HGNC:11064.
- L-argininium(1+) [cytoplasm] + glycine [extracellular space] + sodium(1+) [extracellular space] -> L-argininium(1+) [extracellular space] + glycine [cytoplasm] + sodium(1+) [cytoplasm]. Y+LAT2 Utilized transport, encoded by HGNC:11064.
- L-argininium(1+) [extracellular space] + L-lysinium(1+) [cytoplasm] -> L-argininium(1+) [cytoplasm] + L-lysinium(1+) [extracellular space]. Arginine/Lysine exchanger (Arg in), encoded by HGNC:11026 and HGNC:11064. PMID 14770310. NOTES: SAB  see PMID 14770310
- L-argininium(1+) [cytoplasm] + L-glutamine [extracellular space] + sodium(1+) [extracellular space] -> L-argininium(1+) [extracellular space] + L-glutamine [cytoplasm] + sodium(1+) [cytoplasm]. Y+LAT2 Utilized transport, encoded by HGNC:11064.
- L-argininium(1+) [extracellular space] + sodium(1+) [extracellular space] -> L-argininium(1+) [cytoplasm] + sodium(1+) [cytoplasm]. L-arginine transport in via sodium symport, encoded by HGNC:11047.
- L-argininium(1+) [cytoplasm] + sodium(1+) [extracellular space] + L-serine [extracellular space] -> L-argininium(1+) [extracellular space] + sodium(1+) [cytoplasm] + L-serine [cytoplasm]. Y+LAT2 Utilized transport, encoded by HGNC:11064.
- L-argininium(1+) [extracellular space] -> L-argininium(1+) [cytoplasm]. L-arginine transport via diffusion (extracellular to cytosol), encoded by HGNC:11057 or HGNC:11060 or HGNC:11061 or HGNC:14679.
- L-argininium(1+) [cytoplasm] + L-methionine [extracellular space] + sodium(1+) [extracellular space] -> L-argininium(1+) [extracellular space] + L-methionine [cytoplasm] + sodium(1+) [cytoplasm]. Y+LAT2 Utilized transport, encoded by HGNC:11064.
- L-argininium(1+) [extracellular space] + glycine [cytoplasm] -> L-argininium(1+) [cytoplasm] + glycine [extracellular space]. Amino Acid-Polyamine-Organocation (APC) TCDB:2.A.3.8.15, encoded by HGNC:11067.
- L-argininium(1+) [cytoplasm] + sodium(1+) [extracellular space] + L-tryptophan [extracellular space] -> L-argininium(1+) [extracellular space] + sodium(1+) [cytoplasm] + L-tryptophan [cytoplasm]. Y+LAT2 Utilized transport, encoded by HGNC:11064.
- L-argininium(1+) [extracellular space] + L-glutamine [cytoplasm] -> L-argininium(1+) [cytoplasm] + L-glutamine [extracellular space]. Amino Acid-Polyamine-Organocation (APC) TCDB:2.A.3.8.15, encoded by HGNC:11067.
- L-argininium(1+) [cytoplasm] + sodium(1+) [extracellular space] + L-phenylalanine [extracellular space] -> L-argininium(1+) [extracellular space] + sodium(1+) [cytoplasm] + L-phenylalanine [cytoplasm]. Y+LAT2 Utilized transport, encoded by HGNC:11064.
- L-argininium(1+) [extracellular space] + L-serine [cytoplasm] -> L-argininium(1+) [cytoplasm] + L-serine [extracellular space]. Amino Acid-Polyamine-Organocation (APC) TCDB:2.A.3.8.15, encoded by HGNC:11067.
- L-argininium(1+) [cytoplasm] + sodium(1+) [extracellular space] + L-tyrosine [extracellular space] -> L-argininium(1+) [extracellular space] + sodium(1+) [cytoplasm] + L-tyrosine [cytoplasm]. Y+LAT2 Utilized transport, encoded by HGNC:11064.
- L-argininium(1+) [extracellular space] + L-methionine [cytoplasm] -> L-argininium(1+) [cytoplasm] + L-methionine [extracellular space]. Amino Acid-Polyamine-Organocation (APC) TCDB:2.A.3.8.15, encoded by HGNC:11067.
- L-argininium(1+) [cytoplasm] + L-cysteine [extracellular space] + sodium(1+) [extracellular space] -> L-argininium(1+) [extracellular space] + L-cysteine [cytoplasm] + sodium(1+) [cytoplasm]. Y+LAT2 Utilized transport, encoded by HGNC:11064.
- L-argininium(1+) [extracellular space] + L-tryptophan [cytoplasm] -> L-argininium(1+) [cytoplasm] + L-tryptophan [extracellular space]. Amino Acid-Polyamine-Organocation (APC) TCDB:2.A.3.8.15, encoded by HGNC:11067.
- L-argininium(1+) [cytoplasm] + L-leucine [extracellular space] + sodium(1+) [extracellular space] -> L-argininium(1+) [extracellular space] + L-leucine [cytoplasm] + sodium(1+) [cytoplasm]. Y+LAT2 Utilized transport, encoded by HGNC:11064.
- L-argininium(1+) [extracellular space] + L-phenylalanine [cytoplasm] -> L-argininium(1+) [cytoplasm] + L-phenylalanine [extracellular space]. Amino Acid-Polyamine-Organocation (APC) TCDB:2.A.3.8.15, encoded by HGNC:11067.
- L-argininium(1+) [cytoplasm] + sodium(1+) [extracellular space] + L-proline [extracellular space] -> L-argininium(1+) [extracellular space] + sodium(1+) [cytoplasm] + L-proline [cytoplasm]. Y+LAT2 Utilized transport, encoded by HGNC:11064.
- L-argininium(1+) [extracellular space] + L-tyrosine [cytoplasm] -> L-argininium(1+) [cytoplasm] + L-tyrosine [extracellular space]. Amino Acid-Polyamine-Organocation (APC) TCDB:2.A.3.8.15, encoded by HGNC:11067.
- L-argininium(1+) [cytoplasm] + L-asparagine [extracellular space] + sodium(1+) [extracellular space] -> L-argininium(1+) [extracellular space] + L-asparagine [cytoplasm] + sodium(1+) [cytoplasm]. Y+LAT2 Utilized transport, encoded by HGNC:11064.
- L-argininium(1+) [extracellular space] + L-cysteine [cytoplasm] -> L-argininium(1+) [cytoplasm] + L-cysteine [extracellular space]. Amino Acid-Polyamine-Organocation (APC) TCDB:2.A.3.8.15, encoded by HGNC:11067.
- L-argininium(1+) [cytoplasm] + sodium(1+) [extracellular space] + L-valine [extracellular space] -> L-argininium(1+) [extracellular space] + sodium(1+) [cytoplasm] + L-valine [cytoplasm]. Y+LAT2 Utilized transport, encoded by HGNC:11064.
- L-argininium(1+) [extracellular space] + L-leucine [cytoplasm] -> L-argininium(1+) [cytoplasm] + L-leucine [extracellular space]. Amino Acid-Polyamine-Organocation (APC) TCDB:2.A.3.8.15, encoded by HGNC:11067.
- L-argininium(1+) [cytoplasm] + sodium(1+) [extracellular space] + L-threonine [extracellular space] -> L-argininium(1+) [extracellular space] + sodium(1+) [cytoplasm] + L-threonine [cytoplasm]. Y+LAT2 Utilized transport, encoded by HGNC:11064.
- L-argininium(1+) [extracellular space] + L-proline [cytoplasm] -> L-argininium(1+) [cytoplasm] + L-proline [extracellular space]. Amino Acid-Polyamine-Organocation (APC) TCDB:2.A.3.8.15, encoded by HGNC:11067.

Subsystem: Transport, extracellular